Pathway: Oxidative phosphorylation - Pseudomonas sp. JY-Q
KEGG pathway psjy00190
Organism: Pseudomonas sp. JY-Q (Prokaryotes > Bacteria > other Gammaproteobacteria > Pseudomonas)
Projected from a reference pathway through KEGG orthologs, so not all of it need apply to this organism.
Class: Metabolism > Energy metabolism

Reactions:
- Succinate + Quinone => Fumarate + Hydroquinone. Quinone + Succinate <=> Hydroquinone + Fumarate (R02164, EC 1.3.5.1). Catalysed by succinate dehydrogenase flavoprotein subunit: sdhA (AA098_19205); succinate dehydrogenase iron-sulfur subunit: sdhB (AA098_19200); succinate dehydrogenase cytochrome b subunit: AA098_19215; succinate dehydrogenase membrane anchor subunit: AA098_19210.
- Ubiquinone + NADH + H+ => Ubiquinol + NAD+. Ubiquinone + NADH + H+ + 4 H+ <=> Ubiquinol + NAD+ + 4 H+ (R11945, EC 7.1.1.2). Catalysed by NADH-quinone oxidoreductase subunit B: AA098_18785; NADH-quinone oxidoreductase subunit E: AA098_18795; NADH-quinone oxidoreductase subunit F: AA098_18800; NADH-quinone oxidoreductase subunit G: AA098_18805; NADH-quinone oxidoreductase subunit H: AA098_18810; NADH-quinone oxidoreductase subunit I: AA098_18815; NADH-quinone oxidoreductase subunit J: AA098_18820; NADH-quinone oxidoreductase subunit K: AA098_18825; NADH-quinone oxidoreductase subunit L: AA098_18830; NADH-quinone oxidoreductase subunit M: AA098_18835; NADH-quinone oxidoreductase subunit N: AA098_18840; NADH-quinone oxidoreductase subunit C/D: AA098_18790.

Other genes on the map:
- AA098_18780: NADH-quinone oxidoreductase subunit
- AA098_24225: NADH dehydrogenase [K03885; EC 1.6.5.9]
- AA098_15615: pyridine nucleotide-disulfide oxidoreductase [K03885; EC 1.6.5.9]
- AA098_16895: pyridine nucleotide-disulfide oxidoreductase [K03885; EC 1.6.5.9]
- AA098_05160: ubiquinol-cytochrome

Modules complete in this genome:
- Cytochrome c oxidase, cbb3-type (M00156)
- NADH:quinone oxidoreductase, prokaryotes (M00144)
- Succinate dehydrogenase, prokaryotes (M00149)
- Cytochrome c oxidase, prokaryotes (M00155)
- F-type ATPase, prokaryotes and chloroplasts (M00157)
